Shewanella_baltica_S5_bc05__testmultiplegenomes_RAST_fbamodel_SEED_model (TheMEMOLab/SalmonMicrobialGenomeAtlas_SMGA): Histidine metabolism
Organism: Shewanella baltica
15 reactions and 14 genes.
The model file names no subsystems; reactions are grouped by the subsystem or pathway that their identifiers have in BiGG, VMH, KEGG or MetaCyc, so a group may be only a fragment of its pathway.

1. 5-Amino-2-oxopentanoate:2-oxoglutarate aminotransferase (rxn02320_c0), EC 2.6.1.9
   2-Oxoglutarate + L-histidinol-phosphate <-> L-Glutamate + imidazole acetol-phosphate  (cytosol_0)
   Genes: Shewanella_baltica_S5_bc05__testmultiplegenomes.RAST.CDS.2507

2. N-Formimino-L-glutamate formiminohydrolase (rxn01639_c0), EC 3.5.3.8
   L-Glutamate + Formamide -> H2O + N-Formimino-L-glutamate  (cytosol_0)
   Genes: Shewanella_baltica_S5_bc05__testmultiplegenomes.RAST.CDS.4189

3. 1 5 phospho D ribosyl ATP diphosphate phospho alpha D ribosyl transferase (rxn00789_c0), EC 2.4.2.17
   ATP + PRPP -> PPi + H+ + Phosphoribosyl-ATP  (cytosol_0)
   Genes: Shewanella_baltica_S5_bc05__testmultiplegenomes.RAST.CDS.2505

4. Phosphoribosyl-ATP pyrophosphohydrolase (rxn02834_c0), EC 3.6.1.31
   H2O + Phosphoribosyl-ATP -> PPi + 2 H+ + Phosphoribosyl-AMP  (cytosol_0)
   Genes: Shewanella_baltica_S5_bc05__testmultiplegenomes.RAST.CDS.2512

5. 1-(5-phospho-D-ribosyl)-AMP 1,6-hydrolase (rxn02835_c0), EC 3.5.4.19
   H2O + Phosphoribosyl-AMP <-> phosphoribosylformiminoaicar-phosphate  (cytosol_0)
   Genes: Shewanella_baltica_S5_bc05__testmultiplegenomes.RAST.CDS.2512

6. N 5 Phospho D ribosylformimino 5 amino 1 5 phospho D ribosyl 4 imidazolecarboxamide ketol isomerase (rxn03175_c0), EC 5.3.1.16
   H+ + phosphoribosylformiminoaicar-phosphate <-> phosphoribulosylformimino-AICAR-phosphate  (cytosol_0)
   Genes: Shewanella_baltica_S5_bc05__testmultiplegenomes.RAST.CDS.2510

7. Imidazole-glycerol-3-phosphate synthase (rxn03135_c0), EC 2.4.2.-, 4.1.3.-, 4.3.2.10
   L-Glutamine + phosphoribulosylformimino-AICAR-phosphate -> L-Glutamate + 2 H+ + D-erythro-imidazol-glycerol-phosphate + AICAR  (cytosol_0)
   Genes: Shewanella_baltica_S5_bc05__testmultiplegenomes.RAST.CDS.2509 or Shewanella_baltica_S5_bc05__testmultiplegenomes.RAST.CDS.2511

8. D-erythro-1-(Imidazol-4-yl)glycerol 3-phosphate hydro-lyase (rxn02473_c0), EC 4.2.1.19
   D-erythro-imidazol-glycerol-phosphate -> H2O + imidazole acetol-phosphate  (cytosol_0)
   Genes: Shewanella_baltica_S5_bc05__testmultiplegenomes.RAST.CDS.2508

9. L-Histidinol-phosphate phosphohydrolase (rxn02160_c0), EC 3.1.3.15
   H2O + L-histidinol-phosphate -> Phosphate + L-Histidinol  (cytosol_0)
   Genes: Shewanella_baltica_S5_bc05__testmultiplegenomes.RAST.CDS.2508

10. L-Histidinol:NAD+ oxidoreductase (rxn02159_c0), EC 1.1.1.23
   NAD + L-Histidinol <-> NADH + H+ + L-Histidinal  (cytosol_0)
   Genes: Shewanella_baltica_S5_bc05__testmultiplegenomes.RAST.CDS.2506

11. L-Histidinal:NAD+ oxidoreductase (rxn00863_c0), EC 1.1.1.23
   H2O + NAD + L-Histidinal -> NADH + 2 H+ + L-Histidine  (cytosol_0)
   Genes: Shewanella_baltica_S5_bc05__testmultiplegenomes.RAST.CDS.2506

12. L histidine ammonia lyase urocanate forming (rxn00867_c0), EC 4.3.1.3
   L-Histidine -> NH3 + Urocanate  (cytosol_0)
   Genes: Shewanella_baltica_S5_bc05__testmultiplegenomes.RAST.CDS.103

13. 4,5-Dihydro-4-oxo-5-imidazolepropanoate hydro-lyase (rxn02085_c0), EC 4.2.1.49
   H+ + 4-Imidazolone-5-propanoate <-> H2O + Urocanate  (cytosol_0)
   Genes: Shewanella_baltica_S5_bc05__testmultiplegenomes.RAST.CDS.102

14. 4-imidazolone-5-propanoate amidohydrolase (rxn01642_c0), EC 3.5.2.7
   H2O + H+ + 4-Imidazolone-5-propanoate -> N-Formimino-L-glutamate  (cytosol_0)
   Genes: Shewanella_baltica_S5_bc05__testmultiplegenomes.RAST.CDS.100

15. Imidazole acetaldehyde:NAD+ oxidoreductase (rxn02853_c0), EC 1.2.1.3
   H2O + NAD + Imidazole acetaldehyde -> NADH + 2 H+ + 4-Imidazoleacetate  (cytosol_0)
   Genes: Shewanella_baltica_S5_bc05__testmultiplegenomes.RAST.CDS.3492 or Shewanella_baltica_S5_bc05__testmultiplegenomes.RAST.CDS.4407